YH_bin_27_pep (JianfengLiu1/Biohydrogen_GEMs_iMeta): Stickland Reaction
Organism: an organism or community that the file does not name
3 reactions and 2 genes.
The model file names no subsystems; reactions are grouped by the subsystem or pathway that their identifiers have in BiGG, VMH, KEGG or MetaCyc, so a group may be only a fragment of its pathway.

1. VOR2bE
   3-Methyl-2-oxobutanoate + Coenzyme A + Oxidized ferredoxin -> CO2 + Reduced ferredoxin + H+ + Isobutyryl-CoA  (cytosol)
   Genes: YH_bin_27_GM001652

2. PIBT
   Isobutyryl-CoA + Phosphate -> Coenzyme A + Isobutanoylphosphate  (cytosol)
   Genes: YH_bin_27_GM000799

3. SR3
   ADP + H+ + Isobutanoylphosphate -> ATP + Isobutyric acid  (cytosol)

Genes: YH_bin_27_GM000799, YH_bin_27_GM001652